One subsystem of 230 (emmaatlls/git_repository_emma), a genome-scale metabolic model of an organism or community that the file does not name: 4 reactions and 2 genes.
The model file names no subsystems; reactions are grouped by the subsystem or pathway that their identifiers have in BiGG, VMH, KEGG or MetaCyc, so a group may be only a fragment of its pathway.

reaction | equation | compartment | EC | gene rule | PMID
3-hydroxyacyl-[acyl-carrier-protein] dehydratase (n-C4:0) | (R)-3-Hydroxybutanoyl-[acyl-carrier protein] → But-2-enoyl-[acyl-carrier protein] + H2O | cytosol | - | - | -
3-oxoacyl-[acyl-carrier-protein] reductase (n-C4:0) | (R)-3-Hydroxybutanoyl-[acyl-carrier protein] + NADP+ ⇌ Acetoacetyl-ACP + H+ + NADPH | cytosol | - | OLAFBI_02036 or OLAFBI_03129 | -
PE160 desaturase  pe C160  pe C161d9 | 2 H+ + 2 NADPH + 2 O2 + Phosphatidylethanolamine (dihexadecanoyl, n-C16:0) → 4 H2O + 2 NADP+ + Phosphatidylethanolamine (dihexadec-9enoyl, n-C16:1) | cytosol | - | - | -
PG160 desaturase  pg C160  pg C161d9 | 2 H+ + 2 NADPH + 2 O2 + Phosphatidylglycerol (dihexadecanoyl, n-C16:0) → 4 H2O + 2 NADP+ + Phosphatidylglycerol (dihexadec-9-enoyl, n-C16:1) | cytosol | - | - | -

Genes: OLAFBI_02036, OLAFBI_03129

Subsystem: Fatty acid biosynthesis